Path2Models BMID000000140976: Nitrotoluene degradation
Organism: Mesorhizobium ciceri bv. biserrulae (strain HAMBI 2942 / LMG 23838 / WSM1271)
1 reaction and 7 genes.
The model assigns no subsystems; reactions are grouped by the KEGG pathway of their KEGG reaction, so a group may be only a fragment of its pathway. Arrows are two-way because the pipeline did not curate directions.

- 2,4-Diamino-6-nitrotoluene <-> 2,4-Diamino-6-hydroxylaminotoluene in the intracellular. R08034 (EC 1.12.7.2, 1.12.99.6, 1.2.7.1, 1.2.7.4, 1.2.99.2, 2.1.1.245), encoded by Mesci_2832 or Mesci_2833 or Mesci_3464 or Mesci_3466 or Mesci_4864 or Mesci_5416 or Mesci_5417.

Genes: Mesci_2832, Mesci_2833, Mesci_3464, Mesci_3466, Mesci_4864, Mesci_5416, Mesci_5417